One subsystem of SRR9206100.asm1 (Gibbons-Lab/2021_microbiome_course_data), a genome-scale metabolic model of an organism or community that the file does not name: 39 reactions and 28 genes.
The model file names no subsystems; reactions are grouped by the subsystem or pathway that their identifiers have in BiGG, VMH, KEGG or MetaCyc, so a group may be only a fragment of its pathway.

1. L arabinitol transport via passive diffusion
   L Arabinitol [extracellular space] <-> L Arabinitol [cytosol]
   MetaNetX MNXR95190

2. Acetaldehyde reversible transport
   Acetaldehyde [extracellular space] <-> Acetaldehyde [cytosol]
   Genes: none (spontaneous)
   MetaNetX MNXR95212

3. N-acetyl-D-mannosamine transport via PTS
   N-Acetyl-D-mannosamine [extracellular space] + Phosphoenolpyruvate [cytosol] -> N-Acetyl-D-mannosamine 6-phosphate [cytosol] + Pyruvate [cytosol]
   Genes: k141_59_111
   MetaNetX MNXR95275

4. 2 oxoglutarate reversible transport via symport
   2-Oxoglutarate [extracellular space] + H+ [extracellular space] -> 2-Oxoglutarate [cytosol] + H+ [cytosol]
   Genes: k141_66_36
   Rhea 29011, 29012; MetaNetX MNXR95661

5. L alanine reversible transport via proton symport
   L-Alanine [extracellular space] + H+ [extracellular space] -> L-Alanine [cytosol] + H+ [cytosol]
   Genes: k141_110_3
   Rhea 29443, 29444; MetaNetX MNXR95704

6. Alanine-Sodium symporter
   L-Alanine [extracellular space] + Sodium [extracellular space] -> L-Alanine [cytosol] + Sodium [cytosol]
   Genes: k141_110_3 or k141_110_46
   Rhea 29283, 29284; MetaNetX MNXR95692

7. L-asparagine transport in via sodium symport
   L-Asparagine [extracellular space] + Sodium [extracellular space] -> L-Asparagine [cytosol] + Sodium [cytosol]
   Genes: k141_110_46
   MetaNetX MNXR96057

8. Benzoate transport (diffusion)
   Benzoate [extracellular space] <-> Benzoate [cytosol]
   Genes: none (spontaneous)
   Rhea 32811, 32812; MetaNetX MNXR96370

9. CAATPS
   ATP [cytosol] + 2 Calcium [cytosol] + H2O [cytosol] -> ADP [cytosol] + 2 Calcium [extracellular space] + H+ [extracellular space] + Phosphate [cytosol]
   Genes: k141_127_33
   MetaNetX MNXR96438

10. CO2 transporter via diffusion
   CO2 [extracellular space] <-> CO2 [cytosol]
   Genes: k141_59_29 (can also be spontaneous)
   MetaNetX MNXR96810

11. Ethanolamine transport via diffusion  extracellular
   Ethanolamine [extracellular space] <-> Ethanolamine [cytosol]
   Rhea 32747, 32748; MetaNetX MNXR97974

12. Iron  II  transport
   Fe2+ [extracellular space] -> Fe2+ [cytosol]
   Genes: k141_118_21 or k141_18_49 or k141_23_65 or k141_59_130
   Rhea 28486, 28487; MetaNetX MNXR99505

13. Formate transport via diffusion
   Formate [cytosol] -> Formate [extracellular space]
   Genes: k141_28_5
   Rhea 29679, 29680; MetaNetX MNXR99620

14. Fructose transport via PEP:Pyr PTS (f6p generating)
   D-Fructose [extracellular space] + Phosphoenolpyruvate [cytosol] -> D-Fructose 6-phosphate [cytosol] + Pyruvate [cytosol]
   Genes: k141_59_113
   MetaNetX MNXR99662

15. Glycoaldehydye reversible transport
   Glycolaldehyde [extracellular space] <-> Glycolaldehyde [cytosol]
   MetaNetX MNXR100061

16. Glyceraldehyde facilitated diffusion
   D-Glyceraldehyde [extracellular space] <-> D-Glyceraldehyde [cytosol]
   Genes: k141_101_47 or k141_59_29
   MetaNetX MNXR100311

17. Glycerol transport via channel
   Glycerol [cytosol] <-> Glycerol [extracellular space]
   Genes: k141_101_47 or k141_130_1 or k141_59_29
   Rhea 29675, 29676; MetaNetX MNXR100343

18. Glycine reversible transport via proton symport
   Glycine [extracellular space] + H+ [extracellular space] -> Glycine [cytosol] + H+ [cytosol]
   Genes: k141_110_3
   Rhea 28899, 28900; MetaNetX MNXR100368

19. Glycine transport via sodium symport
   Glycine [extracellular space] + Sodium [extracellular space] -> Glycine [cytosol] + Sodium [cytosol]
   Genes: k141_110_3 or k141_110_46
   MetaNetX MNXR100351

20. Guanine transport
   Guanine [extracellular space] <-> Guanine [cytosol]
   Genes: k141_59_74
   MetaNetX MNXR100465

21. H2O transport via diffusion
   H2O [extracellular space] <-> H2O [cytosol]
   Genes: k141_101_47 or k141_101_86 or k141_130_1 or k141_57_88 or k141_59_29 (can also be spontaneous)
   Rhea 29667, 29668; MetaNetX MNXR98641

22. Lactose transport via proton symport
   H+ [extracellular space] + Lactose [extracellular space] -> H+ [cytosol] + Lactose [cytosol]
   Rhea 28867, 28868; MetaNetX MNXR101025

23. D mannose transport in via proton symport
   H+ [extracellular space] + D-Mannose [extracellular space] -> H+ [cytosol] + D-Mannose [cytosol]
   Genes: k141_133_19 or k141_73_76
   MetaNetX MNXR101403

24. Nicotinic acid transport
   Nicotinate [extracellular space] <-> Nicotinate [cytosol]
   MetaNetX MNXR101808

25. Sodium transport (uniport)
   Sodium [extracellular space] -> Sodium [cytosol]
   Genes: k141_17_66
   Rhea 34963, 34964; MetaNetX MNXR101804

26. Sodium proton antiporter  HNA is 11
   H+ [extracellular space] + Sodium [cytosol] -> H+ [cytosol] + Sodium [extracellular space]
   Genes: k141_132_36 or k141_17_13 or k141_17_46 or k141_52_3
   Rhea 29419, 29420; MetaNetX MNXR101803

27. Ammonia reversible transport
   Ammonium [extracellular space] <-> Ammonium [cytosol]
   Genes: k141_59_29
   Rhea 28747, 28748; MetaNetX MNXR101950

28. NO transport (diffusion)
   Nitric oxide [extracellular space] <-> Nitric oxide [cytosol]
   MetaNetX MNXR101998

29. Octadecenoate  n C181  transport in via uniport
   Octadecenoate (n-C18:1) [extracellular space] <-> Octadecenoate (n-C18:1) [cytosol]
   Rhea 33655, 33656; MetaNetX MNXR99110

30. Phenylacetaldehyde transport  extracellular
   Phenylacetaldehyde [cytosol] <-> Phenylacetaldehyde [extracellular space]
   MetaNetX MNXR102312

31. Heme transport
   Protoheme [extracellular space] <-> Protoheme [cytosol]
   MetaNetX MNXR102625

32. Phosphate reversible transport via symport
   H+ [extracellular space] + Phosphate [extracellular space] -> H+ [cytosol] + Phosphate [cytosol]
   Genes: k141_110_8
   Rhea 29939, 29940; MetaNetX MNXR102872

33. L proline reversible transport via proton symport
   H+ [extracellular space] + L-Proline [extracellular space] -> H+ [cytosol] + L-Proline [cytosol]
   Genes: k141_17_66
   Rhea 28963, 28964; MetaNetX MNXR103211

34. Na+/Proline-L symporter
   Sodium [extracellular space] + L-Proline [extracellular space] -> Sodium [cytosol] + L-Proline [cytosol]
   Genes: k141_57_88 or k141_57_89
   Rhea 28967, 28968; MetaNetX MNXR103197

35. Spermidine transport in via proton antiport
   H+ [extracellular space] + Spermidine [cytosol] -> H+ [cytosol] + Spermidine [extracellular space]
   Genes: k141_141_89
   Rhea 28735, 28736; MetaNetX MNXR104497

36. Thymine reversible transport via facilated diffusion
   Thymine [extracellular space] <-> Thymine [cytosol]
   Genes: k141_59_74
   MetaNetX MNXR104853

37. Uracil transport via facilated diffusion
   Uracil [extracellular space] <-> Uracil [cytosol]
   Genes: k141_59_74
   Rhea 27318, 27319; MetaNetX MNXR105147

38. Urea transport via facilitate diffusion
   Urea [extracellular space] <-> Urea [cytosol]
   Genes: k141_101_47 or k141_130_1 or k141_17_66
   Rhea 32799, 32800; MetaNetX MNXR105156

39. D xylose reversible transport
   D-Xylose [extracellular space] <-> D-Xylose [cytosol]
   Genes: k141_65_21
   MetaNetX MNXR105270

Genes: k141_59_111, k141_66_36, k141_110_3, k141_110_46, k141_127_33, k141_59_29, k141_118_21, k141_18_49, k141_23_65, k141_59_130, k141_28_5, k141_59_113, k141_101_47, k141_130_1, k141_59_74, k141_101_86, k141_57_88, k141_133_19, k141_73_76, k141_17_66, k141_132_36, k141_17_13, k141_17_46, k141_52_3, k141_110_8, k141_57_89, k141_141_89, k141_65_21

Subsystem: Transport, extracellular